One subsystem of Path2Models BMID000000142297, a genome-scale metabolic model of Arthrobacter sp. Rue61a: 6 reactions and 4 genes.
The model assigns no subsystems; reactions are grouped by the KEGG pathway of their KEGG reaction, so a group may be only a fragment of its pathway. Arrows are two-way because the pipeline did not curate directions.

1. R07771, EC 2.7.7.63
   AMP + a [lipoyl-carrier protein] N6-lipoyl-L-lysine <=> lipoyl-AMP(1-) + apoprotein  (intracellular)
   Genes: ARUE_c22850
   KEGG R07771

2. ATP:lipoate adenylyltransferase, EC 2.7.7.63
   H(+) + lipoate + ATP <=> diphosphate(3-) + lipoyl-AMP(1-)  (intracellular)
   Genes: ARUE_c22850
   KEGG R07770

3. lipoyl-[acp]:protein N6-lipoyltransferase, EC 2.3.1.181
   holo-[acyl-carrier protein] + a [lipoyl-carrier protein] N6-lipoyl-L-lysine <=> Lipoyl-[acp] + apoprotein  (intracellular)
   Genes: ARUE_c16520
   KEGG R07769

4. octanoyl-[acp]:sulfur sulfurtransferase, EC 2.8.1.8
   2 5'-deoxyadenosine + 2 L-methionine zwitterion + Lipoyl-[acp] <=> 2 S-adenosyl-L-methionine + 2 a sulfur acceptor + octanoyl-[acyl-carrier protein]  (intracellular)
   Genes: ARUE_c16510 or ARUE_c41420
   KEGG R07768

5. protein N6-(octanoyl)lysine:sulfur sulfurtransferase, EC 2.8.1.8
   2 5'-deoxyadenosine + 2 L-methionine zwitterion + a [lipoyl-carrier protein] N6-lipoyl-L-lysine <=> 2 S-adenosyl-L-methionine + Protein N6-(octanoyl)lysine + 2 a sulfur acceptor  (intracellular)
   Genes: ARUE_c16510 or ARUE_c41420
   KEGG R07767

6. octanoyl-[acp]:protein N6-octanoyltransferase, EC 2.3.1.181
   apoprotein + octanoyl-[acyl-carrier protein] <=> Protein N6-(octanoyl)lysine + holo-[acyl-carrier protein]  (intracellular)
   Genes: ARUE_c16520
   KEGG R07766

Subsystem: Lipoic acid metabolism